Folate metabolism in Staphylococcus epidermidis VCU129
Subsystem of AGORA2 Staphylococcus epidermidis VCU129, a genome-scale metabolic model of Staphylococcus epidermidis VCU129, version 2.01. It holds 29 reactions and 28 genes.

1. 4-amino-4-deoxychorismate synthase, EC 2.6.1.85
   chorismate + L-glutamine -> 4-amino-4-deoxychorismate + L-glutamate  (cytosol)
   Genes: 904345.3.1276_22.peg or 904345.3.1277_21.peg

2. 4-aminobenzoate synthase, EC 4.1.3.38
   4-amino-4-deoxychorismate -> 4-Aminobenzoate + H+ + Pyruvate  (cytosol)
   Genes: 904345.3.1275.peg

3. dihydropteroate synthase, EC 2.5.1.15
   2-Amino-4-hydroxy-6-hydroxymethyl-7,8-dihydropteridine + 4-Aminobenzoate -> Dihydropteroate + H2O  (cytosol)
   Genes: (WP_002490922.1 or SEVCU129_RS10500) or WP_002486959.1

4. dihydrofolate synthase, EC 6.3.2.12
   ATP + Dihydropteroate + L-glutamate -> ADP + 7,8-Dihydrofolate + H+ + phosphate  (cytosol)
   Genes: 904345.3.2121_11_19.peg

5. dihydrofolate reductase, EC 1.5.1.3
   7,8-Dihydrofolate + NADP+ <-> Folate + NADPH  (cytosol)
   Genes: SEVCU129_RS10130

6. Dihydrofolate Reductase, EC 1.5.1.3
   7,8-Dihydrofolate + H+ + NADPH <-> NADP+ + 5,6,7,8-Tetrahydrofolate  (cytosol)
   Genes: 904345.3.234_12.peg

7. 5-Formyltetrahydrofolate:L-glutamate N-formiminotransferase
   5-formyltetrahydrofolate(2-) + L-glutamate <-> H+ + N-Formyl-L-glutamate + 5,6,7,8-Tetrahydrofolate  (cytosol)
   Genes: SEVCU129_RS05130 or WP_002446256.1

8. TetrahydrofolateL-glutamate gamma-ligase (ADP-forming), EC 6.3.2.17
   ATP + L-glutamate + 5,6,7,8-Tetrahydrofolate -> ADP + H+ + phosphate + Tetrahydrofolyl-[Glu](2)  (cytosol)
   Genes: 904345.3.2121_11_19.peg

9. Formate-Tetrahydrofolate Ligase, EC 6.3.2.17
   ATP + Formate + 5,6,7,8-Tetrahydrofolate -> 10-Formyltetrahydrofolate + ADP + phosphate  (cytosol)
   Genes: WP_002491818.1 or SEVCU129_RS00410

10. Folylpolyglutamate Synthetase (10Fthf), EC 6.3.2.17
   10-Formyltetrahydrofolate + ATP + 4 L-glutamate -> 10-formyltetrahydrofolate-[Glu](5) + ADP + 3 H2O + H+ + phosphate  (cytosol)
   Genes: SEVCU129_RS00730 and SEVCU129_RS00730

11. Methenyltetrahydrofolate Cyclohydrolase, EC 3.5.4.9
   H2O + 5,10-Methenyltetrahydrofolate <-> 10-Formyltetrahydrofolate + H+  (cytosol)
   Genes: (WP_002491818.1 or SEVCU129_RS00410) or (SEVCU129_RS02335 and SEVCU129_RS02335)

12. Glutamate formiminotransferase (EC 2.1.2.5) @ Glutamate formyltransferase
   5-Formiminotetrahydrofolate + L-glutamate <-> N-Formimidoyl-L-glutamate + H+ + 5,6,7,8-Tetrahydrofolate  (cytosol)
   Genes: SEVCU129_RS05130 or WP_002446256.1

13. Glycine Cleavage System, EC 2.1.2.10
   Glycine + NAD+ + 5,6,7,8-Tetrahydrofolate -> CO2 + 5,10-Methylenetetrahydrofolate + NADH + Ammonium  (cytosol)
   Genes: WP_002475231.1 or SEVCU129_RS02380

14. methylenetetrahydrofolate reductase NADPH2, EC 1.5.1.20
   5-Methyltetrahydrofolate + NADP+ <-> 2 H+ + 5,10-Methylenetetrahydrofolate + NADPH  (cytosol)
   Genes: SEVCU129_RS01250

15. Methylenetetrahydrofolate Dehydrogenase (NADP), EC 1.5.1.5
   5,10-Methylenetetrahydrofolate + NADP+ <-> 5,10-Methenyltetrahydrofolate + NADPH  (cytosol)
   Genes: SEVCU129_RS02335 and SEVCU129_RS02335

16. aminomethyltransferase
   5-formyltetrahydrofolate(2-) + H+ <-> H2O + 5,10-Methenyltetrahydrofolate  (cytosol)
   Genes: WP_002475231.1 or SEVCU129_RS02380

17. rxn03005
   N2-Formyl-N1-(5-phospho-D-ribosyl)glycinamide + 2 H+ + 5,6,7,8-Tetrahydrofolate <-> N1-(5-Phospho-D-ribosyl)glycinamide + H2O + 5,10-Methenyltetrahydrofolate  (cytosol)
   Genes: SEVCU129_RS02380 or WP_002475231.1

18. dihydropteroate synthase, EC 2.5.1.15
   2-Amino-4-hydroxy-6-hydroxymethyl-7,8-dihydropteridine diphosphate + 4-Aminobenzoate -> Dihydropteroate + Diphosphate  (cytosol)
   Genes: 904345.3.160.peg

19. alkaline phosphatase (Dihydroneopterin), EC 3.1.3.1
   7,8-dihydroneopterin 3-triphosphate(4-) + 3 H2O -> Dihydroneopterin + 2 H+ + 3 phosphate  (cytosol)
   Genes: SEVCU129_RS10840 or WP_002490907.1 or WP_002474855.1

20. dihydroneopterin aldolase, EC 4.1.2.25
   Dihydroneopterin -> 2-Amino-4-hydroxy-6-hydroxymethyl-7,8-dihydropteridine + glycolaldehyde  (cytosol)
   Genes: 904345.3.159_7.peg

21. 2-amino-4-hydroxy-6-hydroxymethyldihydropteridine diphosphokinase, EC 2.7.6.3
   2-Amino-4-hydroxy-6-hydroxymethyl-7,8-dihydropteridine + ATP -> 2-Amino-4-hydroxy-6-hydroxymethyl-7,8-dihydropteridine diphosphate + AMP + H+  (cytosol)
   Genes: 904345.3.158.peg

22. Meso-diaminopimelate D-dehydrogenase, EC 1.4.1.16
   meso-2,6-Diaminoheptanedioate + H2O + NADP+ <-> H+ + L-2-Amino-6-oxopimelate + NADPH + Ammonium  (cytosol)
   Genes: 904345.3.202.peg

23. Dihydroneopterin triphosphate pyrophosphatase, EC 3.6.1.-
   7,8-dihydroneopterin 3-triphosphate(4-) + H2O -> Dihydroneopterin monophosphate + H+ + Diphosphate  (cytosol)

24. Dihydroneopterin monophosphate dephosphorylase, EC 3.6.1.-
   Dihydroneopterin monophosphate + H2O -> Dihydroneopterin + phosphate  (cytosol)

25. 5-Formethyltetrahydrofolate Cyclo-Ligase, EC 6.3.3.2
   5-formyltetrahydrofolate(2-) + ATP -> ADP + 5,10-Methenyltetrahydrofolate + phosphate  (cytosol)
   Genes: WP_002446539.1 or SEVCU129_RS09595

26. GTP 7, 8-8, 9-Dihydrolase, EC 3.5.4.16
   GTP + H2O -> Formamidopyrimidine nucleoside triphosphate  (cytosol)
   Genes: SEVCU129_RS04185

27. Formamidopyrimidine Nucleoside Triphosphate 7, 8-8, 9-Dihydrolase, EC 3.5.4.16
   Formamidopyrimidine nucleoside triphosphate + H2O -> 2,5-Diaminopyrimidine nucleoside triphosphate + Formate + H+  (cytosol)
   Genes: SEVCU129_RS04185

28. GTP 7, 8-8, 9-Dihydrolase, EC 3.5.4.16
   2,5-Diaminopyrimidine nucleoside triphosphate -> 2,5-Diamino-6-(5-triphosphoryl-3,4-trihydroxy-2-oxopentyl)- amino-4-oxopyrimidine  (cytosol)
   Genes: SEVCU129_RS04185

29. 2-Amino-4-Hydroxy-6- (Erythro-1, 2, 3-Trihydroxypropyl) Dihydropteridine Triphosphate 7, 8-8, 9-Dihydrolase, EC 3.5.4.16
   7,8-dihydroneopterin 3-triphosphate(4-) + H2O -> 2,5-Diamino-6-(5-triphosphoryl-3,4-trihydroxy-2-oxopentyl)- amino-4-oxopyrimidine  (cytosol)
   Genes: SEVCU129_RS04185